One subsystem of bin_155 (David-Lee86/min-com-choc), a genome-scale metabolic model of an organism or community that the file does not name: 6 reactions and 30 genes.

1. glycogen phosphorylase
   a glycogen + phosphate -> an α-limit dextrin + α-D-glucopyranose 1-phosphate  (cytosol)
   Genes: (bin_155_contig1047_4144_4563_+) or (bin_155_contig1047_3702_4169_+) or (bin_155_contig1047_4670_5005_+) or (bin_155_contig1070_1_558_+)

2. RXN-19947
   an α-limit dextrin -> a debranched α-limit dextrin  (cytosol)
   Genes: (bin_155_contig226_2119_2253_+) or (bin_155_contig226_1444_1857_+) or (bin_155_contig226_4960_5226_+) or (bin_155_contig226_758_1447_+) or (bin_155_contig226_2943_3275_+) or (bin_155_contig226_2553_2714_+) or (bin_155_contig226_3281_4759_+)

3. maltodextrin phosphorylase
   a debranched α-limit dextrin + phosphate -> α-D-glucopyranose 1-phosphate  (cytosol)
   Genes: (bin_155_contig1047_4144_4563_+) or (bin_155_contig1047_3702_4169_+) or (bin_155_contig1047_4670_5005_+) or (bin_155_contig1070_1_558_+)

4. alpha-D-Glucose 1-phosphate 1,6-phosphomutase
   α-D-glucopyranose 1-phosphate <-> D-glucopyranose 6-phosphate  (cytosol)
   Genes: (bin_155_contig389_5808_6599_+) or (bin_155_contig1021_4970_5125_-) or (bin_155_contig1021_4347_4685_-) or (bin_155_contig389_7310_7513_+) or (bin_155_contig1021_3891_4085_-) or (bin_155_contig389_6811_7296_+) or (bin_155_contig1021_4122_4259_-) or (bin_155_contig1021_3716_3928_-)

5. 1,4-alpha-D-glucan glucohydrolase
   a debranched α-limit dextrin + H2O -> D-glucopyranose  (cytosol)
   Genes: (bin_155_contig815_1668_1823_-) or (bin_155_contig721_1734_2030_-) or (bin_155_contig721_1113_1595_-) or (bin_155_contig815_1997_2422_-)

6. ATP:D-glucose 6-phosphotransferase
   D-glucopyranose + ATP -> D-glucopyranose 6-phosphate + ADP + H+  (cytosol)
   Genes: (bin_155_contig446_1430_1711_+) or (bin_155_contig264_13135_13650_+) or (bin_155_contig446_2166_2312_+) or (bin_155_contig446_1794_2030_+) or (bin_155_contig264_14054_14653_+) or (bin_155_contig264_13875_14012_+) or (bin_155_contig446_2339_2557_+)

Genes: bin_155_contig389_5808_6599_+, bin_155_contig1021_4970_5125_-, bin_155_contig1021_4347_4685_-, bin_155_contig389_7310_7513_+, bin_155_contig1021_3891_4085_-, bin_155_contig389_6811_7296_+, bin_155_contig1021_4122_4259_-, bin_155_contig1021_3716_3928_-, bin_155_contig446_1430_1711_+, bin_155_contig264_13135_13650_+, bin_155_contig446_2166_2312_+, bin_155_contig446_1794_2030_+, bin_155_contig264_14054_14653_+, bin_155_contig264_13875_14012_+, bin_155_contig446_2339_2557_+, bin_155_contig1047_4144_4563_+, bin_155_contig1047_3702_4169_+, bin_155_contig1047_4670_5005_+, bin_155_contig1070_1_558_+, bin_155_contig226_2119_2253_+, bin_155_contig226_1444_1857_+, bin_155_contig226_4960_5226_+, bin_155_contig226_758_1447_+, bin_155_contig226_2943_3275_+, bin_155_contig226_2553_2714_+, bin_155_contig226_3281_4759_+, bin_155_contig815_1668_1823_-, bin_155_contig721_1734_2030_-, bin_155_contig721_1113_1595_-, bin_155_contig815_1997_2422_-

Subsystem: glycogen degradation II